# Degradation of aromatic compounds - Panthera leo (lion)
KEGG pathway plez01220
Organism: Panthera leo (lion) (Eukaryotes > Animals > Mammals > Carnivora)
The steps and any description are KEGG's general ones. This genome's genes are matched to them by orthology.
Class: Pathway map

[Reactions]
- 6-Hydroxyhexanoic acid => Adipate semialdehyde. 6-Hydroxyhexanoic acid + NADP+ <=> Adipate semialdehyde + NADPH + H+ (R05231, EC 1.1.1.2). Catalysed by alcohol dehydrogenase (NADP+): AKR1A1 (122226923).
- 1-Hydroxymethylnaphthalene => 1-Naphthaldehyde. 1-Hydroxymethylnaphthalene + NAD+ <=> 1-Naphthaldehyde + NADH + H+ (R06917, EC 1.1.1.1). Catalysed by S-(hydroxymethyl)glutathione dehydrogenase / alcohol dehydrogenase: ADH5 (122218020).
- (2-Naphthyl)methanol => 2-Naphthaldehyde. (2-Naphthyl)methanol + NAD+ <=> 2-Naphthaldehyde + NADH + H+ (R06927, EC 1.1.1.1). Catalysed by S-(hydroxymethyl)glutathione dehydrogenase / alcohol dehydrogenase: ADH5.
